Naphthalene degradation in Limosilactobacillus fermentum
Subsystem of Lactobacillus fermentum F-6 (Tjmoutinho/Lactobacillus), a genome-scale metabolic model of Limosilactobacillus fermentum. It holds 7 reactions and 7 genes.
The model file names no subsystems; reactions are grouped by the subsystem or pathway that their identifiers have in BiGG, VMH, KEGG or MetaCyc, so a group may be only a fragment of its pathway.

- H2O + NAD + 3-Methylsalicylaldehyde <-> NADH + 2 H+ + 3-Methylsalicylate in the cytosol. rxn04723 (EC 1.2.1.-), encoded by 767453_._3_._peg_._916.
- NAD + (2-Naphthyl)methanol <-> NADH + H+ + 2-Naphthaldehyde in the cytosol. (2-naphthyl)methanol:NAD+ oxidoreductase (EC 1.1.1.1), encoded by 767453_._3_._peg_._1047 or 767453_._3_._peg_._1694 or 767453_._3_._peg_._1754 or 767453_._3_._peg_._187 or 767453_._3_._peg_._298 or 767453_._3_._peg_._874.
- H2O + NAD + 2-Naphthaldehyde <-> NADH + 2 H+ + 2-Naphthoic acid in the cytosol. rxn04737 (EC 1.2.1.-), encoded by 767453_._3_._peg_._916.
- H2O + NAD + Salicylaldehyde <-> NADH + 2 H+ + SALC in the cytosol. salicylaldehyde:NAD+ oxidoreductase (EC 1.2.1.-, 1.2.1.65), encoded by 767453_._3_._peg_._916.
- NAD + 1-Naphthalenemethanol <-> NADH + H+ + 1-Naphthaldehyde in the cytosol. 1-hydroxymethylnaphthalene:NAD+ oxidoreductase (EC 1.1.1.1), encoded by 767453_._3_._peg_._1047 or 767453_._3_._peg_._1694 or 767453_._3_._peg_._1754 or 767453_._3_._peg_._187 or 767453_._3_._peg_._298 or 767453_._3_._peg_._874.
- H2O + NAD + 1-Naphthaldehyde <-> NADH + 2 H+ + 1-Naphthoic acid in the cytosol. rxn04727 (EC 1.2.1.-), encoded by 767453_._3_._peg_._916.
- H2O + NAD + 4-Hydroxymethylsalicylaldehyde <-> NADH + 2 H+ + 4-Hydroxymethylsalicylate in the cytosol. rxn04744 (EC 1.2.1.-), encoded by 767453_._3_._peg_._916.